EMBL GEMs Cutibacterium avidum 44067: Valine, leucine, and isoleucine metabolism
Organism: Cutibacterium avidum 44067
15 reactions and 11 genes.
The model file names no subsystems; reactions are grouped by the subsystem or pathway that their identifiers have in BiGG, VMH, KEGG or MetaCyc, so a group may be only a fragment of its pathway.

1. Acetolactate synthase, EC 2.2.1.6
   H+ + 2 Pyruvate -> (S)-2-Acetolactate + CO2  (cytosol)
   Genes: ilvN and PALO_RS04235

2. Ketol-acid reductoisomerase (2,3-dihydroxy-3-methylbutanoate), EC 1.1.1.86
   (R)-2,3-Dihydroxy-3-methylbutanoate + Nicotinamide adenine dinucleotide phosphate <-> (S)-2-Acetolactate + H+ + Nicotinamide adenine dinucleotide phosphate - reduced  (cytosol)
   Genes: WP_015582549.1

3. Dihydroxy-acid dehydratase (2,3-dihydroxy-3-methylbutanoate), EC 4.2.1.9
   (R)-2,3-Dihydroxy-3-methylbutanoate -> 3-Methyl-2-oxobutanoate + H2O  (cytosol)
   Genes: ilvD

4. 2-isopropylmalate synthase, EC 2.3.3.13
   3-Methyl-2-oxobutanoate + Acetyl-CoA + H2O -> 3-Carboxy-3-hydroxy-4-methylpentanoate + Coenzyme A + H+  (cytosol)
   Genes: leuA

5. 2-isopropylmalate hydratase, EC 4.2.1.33
   2-Isopropylmaleate + H2O <-> 3-Carboxy-3-hydroxy-4-methylpentanoate  (cytosol)
   Genes: leuC and leuD

6. Valine transaminase, EC 2.6.1.6
   2-Oxoglutarate + L-Valine <-> 3-Methyl-2-oxobutanoate + L-Glutamate  (cytosol)
   Genes: PALO_RS04260

7. Isoleucine transaminase, EC 2.6.1.42
   2-Oxoglutarate + L-Isoleucine <-> (S)-3-Methyl-2-oxopentanoate + L-Glutamate  (cytosol)
   Genes: PALO_RS04260

8. Leucine transaminase, EC 2.6.1.67
   2-Oxoglutarate + L-Leucine <-> 4-Methyl-2-oxopentanoate + L-Glutamate  (cytosol)
   Genes: PALO_RS04260

9. 3-isopropylmalate dehydrogenase, EC 1.1.1.85
   3-Carboxy-2-hydroxy-4-methylpentanoate + Nicotinamide adenine dinucleotide -> 3-Carboxy-4-methyl-2-oxopentanoate + H+ + Nicotinamide adenine dinucleotide - reduced  (cytosol)
   Genes: PALO_RS04255

10. 2-Oxo-4-methyl-3-carboxypentanoate decarboxylation, EC 1.1.1.85
   3-Carboxy-4-methyl-2-oxopentanoate + H+ -> 4-Methyl-2-oxopentanoate + CO2  (cytosol)
   Genes: none (spontaneous)

11. 3-isopropylmalate dehydratase, EC 4.2.1.33
   3-Carboxy-2-hydroxy-4-methylpentanoate <-> 2-Isopropylmaleate + H2O  (cytosol)
   Genes: leuC and leuD

12. L-threonine deaminase, EC 4.3.1.19
   L-Threonine -> 2-Oxobutanoate + Ammonium  (cytosol)
   Genes: ilvA or PALO_RS08680

13. 2-aceto-2-hydroxybutanoate synthase, EC 2.2.1.6
   2-Oxobutanoate + H+ + Pyruvate -> (S)-2-Aceto-2-hydroxybutanoate + CO2  (cytosol)

14. Ketol-acid reductoisomerase (2-Acetolactate), EC 1.1.1.86
   (S)-2-Aceto-2-hydroxybutanoate + H+ + Nicotinamide adenine dinucleotide phosphate - reduced <-> (R)-2,3-Dihydroxy-3-methylpentanoate + Nicotinamide adenine dinucleotide phosphate  (cytosol)
   Genes: WP_015582549.1

15. Dihydroxy-acid dehydratase (2,3-dihydroxy-3-methylpentanoate), EC 4.2.1.9
   (R)-2,3-Dihydroxy-3-methylpentanoate -> (S)-3-Methyl-2-oxopentanoate + H2O  (cytosol)
   Genes: ilvD

Genes: ilvN, PALO_RS04235, ilvD, PALO_RS04260, PALO_RS04255, leuC, leuD, leuA, WP_015582549.1, ilvA, PALO_RS08680